A KEGG organism pathway
Organism: Amycolatopsis keratiniphila (Prokaryotes > Bacteria > Actinomycetota > Amycolatopsis)
Projected from a reference pathway through KEGG orthologs, so not all of it need apply to this organism.

## Reaction sequence 1
Step 1: Nitrate => Nitrite. Nitrite + Acceptor + H2O <=> Nitrate + Reduced acceptor (R00798, EC 1.7.99.-). Catalysed by assimilatory nitrate reductase electron transfer subunit: nirB (AORI_1111); assimilatory nitrate reductase catalytic subunit: AORI_1110.
Step 2: Nitrite => Ammonia. Ammonia + 3 NAD+ + 2 H2O <=> Nitrite + 3 NADH + 3 H+ (R00787, EC 1.7.1.15). Catalysed by nitrite reductase (NADH) large subunit: nirB (AORI_1113); nitrite reductase (NADH) small subunit: nirD (AORI_1114).

The pathway described above: Nitrogen cycle - Amycolatopsis keratiniphila
KEGG pathway aoi01310
Class: Pathway map
